AGORA2 Escherichia coli 541 1: Reactions with no subsystem
Organism: Escherichia coli 541 1
39 reactions and 19 genes.

1. ATP synthase (four protons for one ATP), periplasmatic (ATPS4pp)
   ADP [cytosol] + 4 H+ [periplasm] + phosphate [cytosol] => ATP [cytosol] + H2O [cytosol] + 3 H+ [cytosol]

2. cytochrome oxidase bd (ubiquinol-8: 2 protons), periplasmatic (CYTBDpp)
   2 H+ [cytosol] + 0.5 O2 [cytosol] + Ubiquinol-8 [cytosol] => H2O [cytosol] + 2 H+ [periplasm] + Ubiquinone-8 [cytosol]

3. formate dehydrogenase (quinone-8: 2 protons), periplasmatic (FDH2pp)
   Formate [cytosol] + 3 H+ [cytosol] + Ubiquinone-8 [cytosol] => CO2 [cytosol] + 2 H+ [periplasm] + Ubiquinol-8 [cytosol]

4. FMNH2-dependent monooxygenase (FDMO), EC 1.14.14.5
   Reduced FMN + Isethionic acid + O2 => FMN + glycolaldehyde + H2O + H+ + Sulfite  (cytosol)
   Genes: EC5411_RS14080 or WP_000055996.1

5. FMNH2-dependent monooxygenase (methanesulfonate) (FDMO2), EC 1.14.14.34, 1.14.14.5, 1.14.14.
   Reduced FMN + methanesulfonate + O2 => formaldehyde + FMN + H2O + H+ + Sulfite  (cytosol)
   Genes: WP_000055996.1 or EC5411_RS14080

6. FMNH2-dependent monooxygenase (ethanesulfonate) (FDMO3)
   ethanesulfonate + Reduced FMN + O2 => Acetaldehyde + FMN + H2O + H+ + Sulfite  (cytosol)
   Genes: EC5411_RS14080 or WP_000055996.1

7. FMNH2-dependent monooxygenase (butanesulfonate) (FDMO4), EC 1.14.14.5
   butanesulfonate + Reduced FMN + O2 => Butanal + FMN + H2O + H+ + Sulfite  (cytosol)
   Genes: WP_000055996.1 or EC5411_RS14080

8. FMN-dependent monooxygenase (hexanesulfonate) (FDMO5)
   Reduced FMN + hexanesulfonate + O2 => FMN + H2O + H+ + hexanal + Sulfite  (cytosol)
   Genes: EC5411_RS14080 or WP_000055996.1

9. FMNH2-dependent monooxygenase (sulfoacetate) (FDMO6)
   Reduced FMN + O2 + sulfoacetate => FMN + glyoxylate + H2O + H+ + Sulfite  (cytosol)
   Genes: EC5411_RS14080 or WP_000055996.1

10. Fe2 NAD oxidoreductase (FE2DH)
   2 Fe2+ + H+ + NAD+ <=> 2 Fe3+ + NADH  (cytosol)
   Genes: EC5411_RS13230 or EC5411_RS06905

11. bio1
   0.0079397 10-Formyltetrahydrofolate + 0.0079397 2-Demethylmenaquinone 8 + 0.0079397 5-Methyltetrahydrofolate + 0.0079397 acyl carrier protein + 0.0018061 Peptidoglycan polymer (n subunits) + 0.0079397 Adenosylcobalamin + 0.26756 L-alanine + 0.0079397 S-Adenosyl-L-methionine + 0.1934 L-arginine + 0.14833 L-asparagine + 0.14833 L-aspartate + 41.2914 ATP + 0.0079397 calcium(2+) + 0.0079397 Chloride + 0.0085871 cardiolipin (tetraoctadecanoyl, n-C18:0) + 0.0085871 cardiolipin (14-methyl-hexadecanoyl, anteiso-C17) + 0.0085871 cardiolipin (15-methyl-hexadecanoyl, iso-C17) + 0.0079397 CoA + 0.0079397 Co2+ + 0.025039 core oligosaccharide lipid A + 0.026124 CTP + 0.0079397 Cu2+ + 0.056954 L-cysteine + 0.013275 dATP + 0.013598 dCTP + 0.013598 dGTP + DNA replication + 0.013275 dTTP + 0.0079397 FAD + 0.0079397 Fe2+ + 0.0079397 Fe3+ + 0.261 L-glutamine + 0.261 L-glutamate + 0.40933 Glycine + 0.0079397 Reduced glutathione + 0.042403 GTP + 41.257 H+ + 0.081948 L-histidine + 0.27043 L-isoleucine + 0.0079397 potassium + 0.02504 KDO(2)-lipid IV(A) with laurate + 0.34746 L-leucine + 0.3237 L-lysine + 0.1135 L-methionine + 0.0079397 magnesium + 0.0079397 Mn2+ + 0.0079397 Menaquinone 8 + 0.0079397 NAD+ + 0.0079397 NADP+ + 0.0085871 phosphatidylethanolamine (dioctadecanoyl, n-C18:0) + 0.0085871 Phosphatidylethanolamine (14-methyl-hexadecanoyl, anteiso-C17) + 0.0085871 Phosphatidylethanolamine (15-methyl-hexadecanoyl, iso-C17) + 0.0085871 Phosphatidylglycerol (dioctadecanoyl, n-C18:0) + 0.0085871 Phosphatidylglycerol (14-methyl-hexadecanoyl, anteiso-C17) + 0.0085871 Phosphatidylglycerol (15-methyl-hexadecanoyl, iso-C17) + 0.17619 L-phenylalanine + 0.0079397 Protoheme + 0.16103 L-proline + Protein biosynthesis + 0.0079397 Putrescine + 0.0079397 Pyridoxal 5-phosphate + 0.0079397 Ubiquinone-8 + 0.0079397 Riboflavin + RNA transcription + 0.21675 L-serine + 0.0079397 Siroheme + 0.0079397 sulfate + 0.0079397 Spermidine + 0.0079397 5,6,7,8-Tetrahydrofolate + 0.0079397 Thiamine diphosphate + 0.18684 L-threonine + 0.054496 L-tryptophan + 0.11104 L-tyrosine + 0.0018061 Undecaprenyl diphosphate + 0.028225 UTP + 0.30772 L-valine + 0.0079397 Zinc => 0.0072242 Peptidoglycan polymer (n-1 subunits) + 41.257 ADP + 0.0079397 apoprotein + Produced biomass + 0.0079397 Cobinamide + 0.0079397 5,6-Dimethylbenzimidazole + 45.354 H2O + 41.2491 phosphate + 0.18489 Diphosphate  (cytosol)

12. flavin reductase (NAD) (FLVRx), EC 1.5.1.36, 1.5.1.41
   H+ + NADH + Riboflavin => NAD+ + Reduced riboflavin  (cytosol)
   Genes: EC5411_RS12510

13. frdo (FRDO), EC 1.18.1.2
   Reduced ferredoxin + NADP+ => Oxidized ferredoxin + H+ + NADPH  (cytosol)
   Genes: EC5411_RS17945 or WP_001287003.1 or WP_000796320.1

14. hydrogen:ferredoxin oxidoreductase (HYD4), EC 1.12.7.2
   Reduced ferredoxin => Oxidized ferredoxin + Hydrogen  (cytosol)

15. hydrogenase (ubiquinone-8: 2 protons), periplasmatic (HYD1pp)
   Hydrogen [cytosol] + 2 H+ [cytosol] + Ubiquinone-8 [cytosol] => 2 H+ [periplasm] + Ubiquinol-8 [cytosol]

16. Hydrogenase (menaquinone8: 2 protons), periplasmatic (HYD2pp)
   Hydrogen [cytosol] + 2 H+ [cytosol] + Menaquinone 8 [cytosol] => 2 H+ [periplasm] + Menaquinol 8 [cytosol]

17. Cytochrome oxidase, proton pump (Menaquinol), periplasmatic (CYOmqpp)
   4 H+ [cytosol] + Menaquinol 8 [cytosol] + 0.5 O2 [cytosol] => H2O [cytosol] + 4 H+ [periplasm] + Menaquinone 8 [cytosol]

18. NADH dehydrogenase (menaquinone-8 & 0 protons) (NADH10), EC 1.6.5.3
   H+ + Menaquinone 8 + NADH => Menaquinol 8 + NAD+  (cytosol)
   Genes: EC5411_RS14930 or WP_000211045.1

19. cytochrome oxidase bd (menaquinol-8: 2 protons), periplasmatic (CYTBD2pp)
   2 H+ [cytosol] + Menaquinol 8 [cytosol] + 0.5 O2 [cytosol] => H2O [cytosol] + 2 H+ [periplasm] + Menaquinone 8 [cytosol]

20. Dimethyl sulfoxide reductase (Menaquinol 8) (DMSOR1), EC 1.8.5.3
   Dimethyl sulfoxide + Menaquinol 8 => Dimethyl sulfide + H2O + Menaquinone 8  (cytosol)
   Genes: EC5411_RS13685 and EC5411_RS13690 and EC5411_RS13680

21. Dimethyl sulfoxide reductase (Menaquinol), periplasmatic (DMSORmqpp)
   Dimethyl sulfoxide [periplasm] + Menaquinol 8 [cytosol] => Dimethyl sulfide [periplasm] + H2O [periplasm] + Menaquinone 8 [cytosol]

22. Ammonia-forming cytochrome c nitrite reductase, periplasmic (Menaquinol), periplasmatic (NO2rPmqpp)
   2 H+ [periplasm] + 3 Menaquinol 8 [cytosol] + Nitrite [periplasm] => 2 H2O [periplasm] + 3 Menaquinone 8 [cytosol] + Ammonium [periplasm]

23. Nitrate reductase (Menaquinol-8), periplasmatic (NO3R2pp)
   2 H+ [cytosol] + Menaquinol 8 [cytosol] + Nitrate [cytosol] => H2O [cytosol] + 2 H+ [periplasm] + Menaquinone 8 [cytosol] + Nitrite [cytosol]

24. Cytochrome c nitrite reductase (NTRIR5), EC 1.7.2.2
   6 Ferricytochrome c + 2 H2O + Ammonium <=> 6 Ferrocytochrome C + 8 H+ + Nitrite  (cytosol)
   Genes: EC5411_RS07525

25. Respiratory nitrate reductase, periplasmic (Menaquinol), periplasmatic (NO3rPmqpp)
   Menaquinol 8 [cytosol] + Nitrate [periplasm] => H2O [periplasm] + Menaquinone 8 [cytosol] + Nitrite [periplasm]

26. Ammonia-forming cytochrome c nitrite reductase, periplasmic (Ubiquinol), periplasmatic (NO2rPuqpp)
   2 H+ [periplasm] + Nitrite [periplasm] + 3 Ubiquinol-8 [cytosol] => 2 H2O [periplasm] + Ammonium [periplasm] + 3 Ubiquinone-8 [cytosol]

27. Trimethylamine N-oxide reductase (menaquinol 8) (TMAOR1), EC 1.6.6.9
   H+ + Menaquinol 8 + Trimethylamine N-oxide => H2O + Menaquinone 8 + trimethylamine  (cytosol)
   Genes: EC5411_RS13680 and EC5411_RS13690 and EC5411_RS13685

28. Trimethylamine N-oxide reductase menaquinol 8 (extracellular) irreversible, periplasmatic (TMAOR1epp)
   H+ [periplasm] + Menaquinol 8 [cytosol] + Trimethylamine N-oxide [periplasm] => H2O [periplasm] + Menaquinone 8 [cytosol] + trimethylamine [periplasm]

29. Trimethylamine N-oxide reductase demethylmenaquinol 8 (extracellular), periplasmatic (TMAOR2epp)
   2-Demethylmenaquinol 8 [cytosol] + H+ [periplasm] + Trimethylamine N-oxide [periplasm] <=> 2-Demethylmenaquinone 8 [cytosol] + H2O [periplasm] + trimethylamine [periplasm]

30. Hydrogenase (Demethylmenaquinone-8: 2 protons) (HYD3), EC 1.12.99.6
   2-Demethylmenaquinone 8 + Hydrogen => 2-Demethylmenaquinol 8  (cytosol)
   Genes: (EC5411_RS19620 or EC5411_RS14270) and (EC5411_RS14265 or EC5411_RS19605)

31. Dimethyl sulfoxide reductase (Demethylmenaquinol 8) (DMSOR2), EC 1.8.5.3
   2-Demethylmenaquinol 8 + Dimethyl sulfoxide => 2-Demethylmenaquinone 8 + Dimethyl sulfide + H2O  (cytosol)
   Genes: EC5411_RS13680 and EC5411_RS13685 and EC5411_RS13690

32. NADH dehydrogenase (demethylmenaquinone-8 & 0 protons) (NADH9), EC 1.6.5.3
   2-Demethylmenaquinone 8 + H+ + NADH => 2-Demethylmenaquinol 8 + NAD+  (cytosol)
   Genes: WP_000211045.1 or EC5411_RS14930

33. Dimethyl sulfoxide reductase (2-demethylmenaquinone), periplasmatic (DMSORdmqpp)
   2-Demethylmenaquinol 8 [cytosol] + Dimethyl sulfoxide [periplasm] => 2-Demethylmenaquinone 8 [cytosol] + Dimethyl sulfide [periplasm] + H2O [periplasm]

34. Trimethylamine N-oxide reductase (demethylmenaquinol 8) (TMAOR2), EC 1.6.6.9
   2-Demethylmenaquinol 8 + H+ + Trimethylamine N-oxide => 2-Demethylmenaquinone 8 + H2O + trimethylamine  (cytosol)
   Genes: EC5411_RS13680 and EC5411_RS13685 and EC5411_RS13690

35. NADH dehydrogenase (ubiquinone-8 ) (NADH5), EC 1.6.5.3
   H+ + NADH + Ubiquinone-8 => NAD+ + Ubiquinol-8  (cytosol)
   Genes: WP_000211045.1 or EC5411_RS14930

36. NADH dehydrogenase (ubiquinone-8 & 3.5 protons), periplasmatic (NADH6pp)
   4.5 H+ [cytosol] + NADH [cytosol] + Ubiquinone-8 [cytosol] => 3.5 H+ [periplasm] + NAD+ [cytosol] + Ubiquinol-8 [cytosol]

37. Nitrate reductase (Ubiquinol-8), periplasmatic (NO3R1pp)
   2 H+ [cytosol] + Nitrate [cytosol] + Ubiquinol-8 [cytosol] => H2O [cytosol] + 2 H+ [periplasm] + Nitrite [cytosol] + Ubiquinone-8 [cytosol]

38. Respiratory nitrate reductase, periplasmic (Ubiquinol), periplasmatic (NO3rPuqpp)
   Nitrate [periplasm] + Ubiquinol-8 [cytosol] => H2O [periplasm] + Nitrite [periplasm] + Ubiquinone-8 [cytosol]

39. sn-glycerol 3-phosphate:quinone oxidoreductase (SNG3PQOR)
   Glycerol 3-phosphate + Chinone <=> Dihydroxyacetone phosphate + Hydroquinone  (cytosol)
   Genes: WP_000448139.1